. (ModelSEED/MicrobiomeNotebooks): Phosphonate and phosphinate metabolism
Organism: Eggerthella lenta DSM 2243
4 reactions and 7 genes.
The model file names no subsystems; reactions are grouped by the subsystem or pathway that their identifiers have in BiGG, VMH, KEGG or MetaCyc, so a group may be only a fragment of its pathway.

reaction | equation | compartment | EC | gene rule | PMID
rxn02900_c0: (2-Aminoethyl)phosphonate:pyruvate aminotransferase | Pyruvate + Ciliatine <-> L-Alanine + Phosphonoacetaldehyde | cytosol | 2.6.1.37 | LPHMCO_11795 | -
rxn00537_c0: 2-Phosphonoacetaldehyde phosphonohydrolase | H2O + Phosphonoacetaldehyde -> Phosphate + H+ + Acetaldehyde | cytosol | 3.11.1.1 | LPHMCO_11800 | -
rxn26456_c0: ATP:methylphosphonate 5-triphosphoribosyltransferase | ATP + (methyl)phosphonate -> Adenine + RPnTP | cytosol | 2.7.8.37 | LPHMCO_01225 and LPHMCO_01215 and LPHMCO_01245 and LPHMCO_01220 | -
rxn26457_c0: RXN0-6733 | H2O + RPnTP -> PPi + 2 H+ + 1-O-(methylphosphinato)-5-O-phosphonato-alpha-D-ribofuranose | cytosol | 3.6.1.63 | LPHMCO_01240 | -